One subsystem of AGORA2 Escherichia coli O104 H4 str 11 4623, a genome-scale metabolic model of Escherichia coli O104 H4 str 11 4623, version 2.01: 13 reactions and 21 genes.

1. S-Alkyl-L-cysteine S-oxide alkyl-sulfenate-lyase
   S-Alkyl-L-cysteine S-oxide <-> 2-aminoacrylic acid + Alkyl sulfenate  (cytosol)
   Genes: EUJG_RS13550 or WP_001315867.1

2. Adenosine phosphosulfate reductase (Menaquinol), EC 1.8.4.8
   Menaquinol 8 + Phosphoadenosine phosphosulfate -> 2 H+ + Menaquinone 8 + adenosine 3,5-bismonophosphate(4-) + Sulfite  (cytosol)
   Genes: 1068616.3.2129_12.peg

3. sulfite reductase (NADPH2), EC 1.8.1.2
   5 H+ + 3 NADPH + Sulfite -> 3 H2O + Hydrogen sulfide + 3 NADP+  (cytosol)
   Genes: 1068616.3.2130_14.peg or 1068616.3.2131_15.peg

4. Thiosulfate thiol sulfurtransferase
   2 Reduced glutathione + thiosulfate(2-) <-> Oxidized glutathione + Hydrogen sulfide + Sulfite  (cytosol)
   Genes: WP_000144575.1

5. Thiosulfate Sulfurtransferase, EC 2.8.1.1
   hydrogen cyanide + thiosulfate(2-) <-> H+ + Sulfite + thiocyanate  (cytosol)
   Genes: EUJG_RS11610

6. thiol-containing-reductant:hydroperoxide oxidoreductase
   2 Aryl thiol + Hydroperoxide <-> H2O + alcohol + Oxidized thiol-containing reductant (R-S-S-R)  (cytosol)
   Genes: WP_001068682.1

7. S-Methyl-3-phospho-1-thio-D-glycerate phosphohydrolase
   H2O + S-Methyl-3-phospho-1-thio-D-glycerate <-> H+ + S-Methyl-1-thio-D-glycerate + phosphate  (cytosol)
   Genes: WP_000032688.1 or EUJG_RS11815

8. Sulfoacetaldehyde acetyltransferase, EC 2.3.3.15
   phosphate + Sulfoacetaldehyde -> Acetyl phosphate + H+ + Sulfite  (cytosol)
   Genes: EUJG_RS04415 or WP_001285908.1

9. Sulfate adenyltransferase, EC 2.7.7.4
   ATP + GTP + H2O + sulfate -> 5-adenylyl sulfate(2-) + GDP + phosphate + Diphosphate  (cytosol)
   Genes: EUJG_RS15265 and (EUJG_RS15260 or WP_000372108.1)

10. Taurine dioxygenase, EC 1.14.11.17
   2-Oxoglutarate + O2 + Taurine -> Aminoacetaldehyde + CO2 + H+ + Sulfite + Succinate  (cytosol)
   Genes: EUJG_RS04260

11. FMN-dependent monooxygenase taurine
   Reduced FMN + O2 + Taurine -> Aminoacetaldehyde + FMN + H2O + H+ + Sulfite  (cytosol)
   Genes: WP_000055996.1 or EUJG_RS01335

12. AMP,sulfite:thioredoxin-disulfide oxidoreductase(adenosine-5-phosphosulfate-forming), EC 1.8.4.10
   H2O + Phosphoadenosine phosphosulfate + Reduced thioredoxin -> AMP + 2 H+ + phosphate + Sulfite + Oxidized thioredoxin  (cytosol)
   Genes: unknown gene and EUJG_RS15200

13. Thioredoxin reductase (EC 1.8.1.9)
   H+ + NADPH + Oxidized thioredoxin <-> NADP+ + Reduced thioredoxin  (cytosol)
   Genes: EUJG_RS01575 or WP_000537418.1

Genes: EUJG_RS13550, WP_001315867.1, 1068616.3.2129_12.peg, WP_001068682.1, WP_000032688.1, EUJG_RS11815, EUJG_RS15200, EUJG_RS04415, WP_001285908.1, EUJG_RS15265, EUJG_RS15260, WP_000372108.1, 1068616.3.2130_14.peg, 1068616.3.2131_15.peg, EUJG_RS04260, WP_000055996.1, EUJG_RS01335, EUJG_RS11610, EUJG_RS01575, WP_000537418.1, WP_000144575.1

Subsystem: Sulfur metabolism